Model Exported from COBRA Toolbox (emilpaulitz/PCM): Oxidative phosphate pentose cycle
Organism: an organism or community that the file does not name
22 reactions and 10 genes.

1. D-ribose-5-phosphate aldose-ketose-isomerase, EC 5.3.1.6
   D-Ribose 5-phosphate => Ribulose 5-phosphate  (chloroplast)
   Genes: ATAre_6_3G13820

2. D-ribose-5-phosphate aldose-ketose-isomerase (reversible), EC 5.3.1.6
   Ribulose 5-phosphate => D-Ribose 5-phosphate  (chloroplast)
   Genes: ATAre_6_3G13820

3. D-sedoheptulose-7-phosphate:thiamin diphosphate glycolaldehydetransferase (reversible), EC 2.2.1.1
   D-Ribose 5-phosphate + alpha,beta-Dihydroxyethyl-TPP => ThPP, Thiamine pyrophosphate + 2 H+, proton + Sedoheptulose 7-phosphate  (chloroplast)
   Genes: ATAre_6_2G44020

4. D-xylulose-5-phosphate:thiamin diphosphate glycolaldehydetransferase;, EC 2.2.1.1
   ThPP, Thiamine pyrophosphate + 2 H+, proton + Xylulose 5-phosphate => Glyceraldehyde 3-phosphate + alpha,beta-Dihydroxyethyl-TPP  (chloroplast)
   Genes: ATAre_6_2G44020

5. D-xylulose-5-phosphate:thiamin diphosphate glycolaldehydetransferase; (reversible), EC 2.2.1.1
   Glyceraldehyde 3-phosphate + alpha,beta-Dihydroxyethyl-TPP => ThPP, Thiamine pyrophosphate + 2 H+, proton + Xylulose 5-phosphate  (chloroplast)
   Genes: ATAre_6_2G44020

6. D-xylulose-5-phosphate:thiamin diphosphate glycolaldehydetransferase;, EC 2.2.1.1
   ThPP, Thiamine pyrophosphate + 2 H+, proton + Xylulose 5-phosphate => Glyceraldehyde 3-phosphate + alpha,beta-Dihydroxyethyl-TPP  (chloroplast)
   Genes: ATAre_6_3G55510

7. D-xylulose-5-phosphate:thiamin diphosphate glycolaldehydetransferase; (reversible), EC 2.2.1.1
   Glyceraldehyde 3-phosphate + alpha,beta-Dihydroxyethyl-TPP => ThPP, Thiamine pyrophosphate + 2 H+, proton + Xylulose 5-phosphate  (chloroplast)
   Genes: ATAre_6_3G55510

8. D-sedoheptulose-7-phosphate:thiamin diphosphate glycolaldehydetransferase, EC 2.2.1.1
   ThPP, Thiamine pyrophosphate + 2 H+, proton + Sedoheptulose 7-phosphate => D-Ribose 5-phosphate + alpha,beta-Dihydroxyethyl-TPP  (chloroplast)
   Genes: ATAre_6_2G44020

9. D-sedoheptulose-7-phosphate:thiamin diphosphate glycolaldehydetransferase (reversible), EC 2.2.1.1
   D-Ribose 5-phosphate + alpha,beta-Dihydroxyethyl-TPP => ThPP, Thiamine pyrophosphate + 2 H+, proton + Sedoheptulose 7-phosphate  (chloroplast)
   Genes: ATAre_6_3G55510

10. D-sedoheptulose-7-phosphate:thiamin diphosphate glycolaldehydetransferase, EC 2.2.1.1
   ThPP, Thiamine pyrophosphate + 2 H+, proton + Sedoheptulose 7-phosphate => D-Ribose 5-phosphate + alpha,beta-Dihydroxyethyl-TPP  (chloroplast)
   Genes: ATAre_6_3G55510

11. alpha-D-Glucose 6-phosphate ketol-isomerase (reversible), EC 5.3.1.9
   2 H+, proton + beta-D-glucose 6-phosphate => alpha-D-Glucose 6-phosphate  (chloroplast)
   Genes: ATAre_6_4G31580

12. alpha-D-Glucose 6-phosphate ketol-isomerase, EC 5.3.1.9
   alpha-D-Glucose 6-phosphate => 2 H+, proton + beta-D-glucose 6-phosphate  (chloroplast)
   Genes: ATAre_6_4G31580

13. sedoheptulose-7-phosphate:D-glyceraldehyde-3-phosphate glyceronetransferase, EC 2.2.1.2
   2 H+, proton + Glyceraldehyde 3-phosphate + Sedoheptulose 7-phosphate => D-Fructose 6-phosphate + Erythrose 4-phosphate  (chloroplast)
   Genes: ATAre_6_5G21210

14. alpha-D-Glucose 6-phosphate ketol-isomerase (reversible), EC 5.3.1.9
   D-Fructose 6-phosphate => alpha-D-Glucose 6-phosphate  (chloroplast)
   Genes: ATAre_6_4G31580

15. alpha-D-Glucose 6-phosphate ketol-isomerase, EC 5.3.1.9
   alpha-D-Glucose 6-phosphate => D-Fructose 6-phosphate  (chloroplast)
   Genes: ATAre_6_4G31580

16. sedoheptulose-7-phosphate:D-glyceraldehyde-3-phosphate glyceronetransferase (reversible), EC 2.2.1.2
   D-Fructose 6-phosphate + Erythrose 4-phosphate => 2 H+, proton + Glyceraldehyde 3-phosphate + Sedoheptulose 7-phosphate  (chloroplast)
   Genes: ATAre_6_5G21210

17. beta-D-glucose-6-phosphate:NADP+ 1-oxoreductase, EC 1.1.1.49
   NADP+ + beta-D-glucose 6-phosphate => NADPH + H+, proton + Glucono-delta-lactone-6-phosphate  (chloroplast)
   Genes: ATAre_6_1G18150

18. beta-D-glucose-6-phosphate:NADP+ 1-oxoreductase, EC 1.1.1.49
   NADP+ + beta-D-glucose 6-phosphate => NADPH + H+, proton + Glucono-delta-lactone-6-phosphate  (chloroplast)
   Genes: ATAre_6_1G32390

19. beta-D-glucose-6-phosphate:NADP+ 1-oxoreductase, EC 1.1.1.49
   NADP+ + beta-D-glucose 6-phosphate => NADPH + H+, proton + Glucono-delta-lactone-6-phosphate  (chloroplast)
   Genes: ATAre_6_5G20930

20. beta-D-glucose-6-phosphate:NADP+ 1-oxoreductase, EC 1.1.1.49
   NADP+ + beta-D-glucose 6-phosphate => NADPH + H+, proton + Glucono-delta-lactone-6-phosphate  (chloroplast)
   Genes: ATAre_6_5G35820

21. D-Ribulose-5-phosphate 3-epimerase (reversible), EC 5.1.3.1
   Xylulose 5-phosphate => Ribulose 5-phosphate  (chloroplast)
   Genes: ATAre_6_5G59490

22. D-Ribulose-5-phosphate 3-epimerase, EC 5.1.3.1
   Ribulose 5-phosphate => Xylulose 5-phosphate  (chloroplast)
   Genes: ATAre_6_5G59490

Genes: ATAre_6_3G13820, ATAre_6_5G59490, ATAre_6_1G18150, ATAre_6_1G32390, ATAre_6_5G20930, ATAre_6_5G35820, ATAre_6_4G31580, ATAre_6_2G44020, ATAre_6_3G55510, ATAre_6_5G21210